Tryptophan metabolism in Staphylococcus aureus M1466
Subsystem of AGORA2 Staphylococcus aureus M1466, a genome-scale metabolic model of Staphylococcus aureus M1466, version 2.01. It holds 9 reactions and 14 genes.

reaction | equation | compartment | EC | gene rule | PMID
ACACT1r: Acetyl Coenzyme A C-Acetyltransferase | 2 Acetyl-CoA <=> Acetoacetyl-CoA + CoA | cytosol | 2.3.1.9 | (I896_RS05675 or I896_RS11065 or I896_RS05080) or (I896_RS05675 or I896_RS11065) | -
ANS: anthranilate synthase | chorismate + L-glutamine => anthranilate + L-glutamate + H+ + Pyruvate | cytosol | 4.1.3.27 | 1303787.3.1347_1.peg or 1303787.3.1348_2.peg | -
ANPRT: anthranilate phosphoribosyltransferase | anthranilate + 5-Phospho-alpha-D-ribose 1-diphosphate => Diphosphate + N-(5-Phospho-D-ribosyl)anthranilate | cytosol | 2.4.2.18 | 1303787.3.1349_5.peg | -
PRAI: phosphoribosylanthranilate isomerase | N-(5-Phospho-D-ribosyl)anthranilate <=> 1-(2-Carboxyphenylamino)-1-deoxy-D-ribulose 5-phosphate | cytosol | 5.3.1.24 | 1303787.3.1351_6.peg | -
IGPS: indole-3-glycerol-phosphate synthase | 1-(2-Carboxyphenylamino)-1-deoxy-D-ribulose 5-phosphate + H+ => C-(3-Indolyl)-glycerol 3-phosphate + CO2 + H2O | cytosol | 4.1.1.48 | 1303787.3.1350_9.peg | -
TRPS1: tryptophan synthase (indoleglycerol phosphate) | C-(3-Indolyl)-glycerol 3-phosphate + L-serine => Glyceraldehyde 3-phosphate + H2O + L-tryptophan | cytosol | 4.2.1.20 | 1303787.3.1352_11.peg or 1303787.3.1353_10.peg | -
TRPS3r: (1S,2R)-1-C-(indol-3-yl)glycerol 3-phosphate | C-(3-Indolyl)-glycerol 3-phosphate <=> Glyceraldehyde 3-phosphate + Indole | cytosol | 4.2.1.20 | I896_RS15215 and I896_RS15220 | -
TRPS2: tryptophan synthase (indole) | Indole + L-serine => H2O + L-tryptophan | cytosol | 4.2.1.122, 4.2.1.20 | I896_RS15215 and I896_RS15220 | -
ANS2: anthranilate synthase 2 | chorismate + Ammonium => anthranilate + H2O + H+ + Pyruvate | cytosol | 4.1.3.27 | I896_RS15190 and I896_RS15195 | -

Genes: I896_RS05675, I896_RS11065, I896_RS05080, 1303787.3.1349_5.peg, 1303787.3.1347_1.peg, 1303787.3.1348_2.peg, I896_RS15190, I896_RS15195, 1303787.3.1350_9.peg, 1303787.3.1351_6.peg, 1303787.3.1352_11.peg, 1303787.3.1353_10.peg, I896_RS15215, I896_RS15220